One subsystem of Gut microbiome atlas model msp_1327, a genome-scale metabolic model of Peptostreptococcus stomatis (metagenomic species pangenome msp_1327): 3 reactions.
The model file names no subsystems; reactions are grouped by the subsystem or pathway that their identifiers have in BiGG, VMH, KEGG or MetaCyc, so a group may be only a fragment of its pathway.

- Phosphate + Acetyl-CoA + H+ <-> CoA + Acetylphosphate in the cytosol. Acetyl-CoA:orthophosphate acetyltransferase (EC 2.3.1.8), no gene assigned.
- ADP + Acetylphosphate -> ATP + Acetate + H+ in the cytosol. ATP:acetate phosphotransferase (EC 2.7.2.1, 2.7.2.15), no gene assigned.
- H2O + NAD + 3-Sulfinoalanine -> NADH + H+ + L-Cysteate in the cytosol. rxn01758, no gene assigned.

Subsystem: Taurine and hypotaurine metabolism